One subsystem of AGORA2 Helicobacter pylori HP116Bi, a genome-scale metabolic model of Helicobacter pylori HP116Bi, version 2.01: 23 reactions and 15 genes.
Reactions are grouped by the subsystem they have in other AGORA2 strains.

- Aldophosphamide + H+ + NADH <=> Alcophosphamide + NAD+ in the cytoplasm. alcophosphamide:NAD+ oxidoreductase, encoded by HMPREF1437_RS03940 or WP_025450515.1 or HMPREF1437_RS10360 or WP_025450362.1.
- H2O + NAD+ + o-Formylbenzoic acid <=> 2 H+ + NADH + Phthalate in the cytoplasm. 2-carboxybenzaldehyde dehydrogenase, encoded by HMPREF1437_RS04725 or WP_002208392.1.
- H+ + 2,3,5-Trichloro-cis,cis-muconate <=> Hydrochloric Acid + 2,5-Dichloro-carboxymethylenebut-2-en-4-olide in the cytoplasm. 2-chloro-2,5-dihydro-5-oxofuran-2-acetate lyase, encoded by WP_001981236.1 or WP_001980592.1.
- 3-Chloro-cis,cis-muconate + H+ <=> Hydrochloric Acid + 4-Carboxymethylenebut-2-en-4-olide in the cytoplasm. 3-Chloro-cis,cis-muconate cycloisomerisation, encoded by WP_001981236.1 or WP_001980592.1.
- Hydrochloric Acid + trans-2-Chlorodienelactone <=> 2,5-Dichloro-cis,cis-muconate + H+ in the cytoplasm. 2,5-Dichloro-cis,cis-muconate synthase, encoded by WP_001980592.1 or WP_001981236.1.
- cis-3-Chloro-2-propene-1-ol + NAD+ <=> cis-3-Chloroallyl aldehyde + H+ + NADH in the cytoplasm. cis-3-Chloro-2-propene-1-ol:NAD+ oxidoreductase, encoded by WP_025450515.1 or HMPREF1437_RS03940 or WP_025450362.1 or HMPREF1437_RS10360.
- 5-Deoxy-5-fluorocytidine + H2O + H+ <=> 5-Deoxy-5-fluorouridine + Ammonium in the cytoplasm. 5-deoxy-5-fluorocytidine aminohydrolase, encoded by HMPREF1437_RS04895.
- formaldehyde + Mycothiol + NAD+ <=> H+ + NADH + S-Formylmycothiol in the cytoplasm. formaldehyde:NAD+ oxidoreductase (mycothiol-formylating), encoded by WP_002208392.1 or HMPREF1437_RS04725.
- 2-Fluoro-cis,cis-muconate + H+ <=> 5-Fluoromuconolactone in the cytoplasm. 5-fluoromuconolactone lyase (decyclizing), encoded by WP_001980592.1 or WP_001981236.1.
- 5-Fluorouracil + H+ + 5-Phospho-alpha-D-ribose 1-diphosphate <=> 5-Fluorouridine monophosphate + Diphosphate in the cytoplasm. 5-fluorouridine monophosphate:diphosphate phospho-alpha-D-ribosyl-transferase, encoded by WP_025450368.1.
- ATP + Guanidinoethyl methyl phosphate <=> ADP + H+ + N-Phosphoguanidinoethyl methyl phosphate in the cytoplasm. ATP:guanidinoethyyl-methyl-phosphate phosphotransferase, encoded by HMPREF1437_RS02805.
- Chloral Hydrate + H+ + NADH => Trichloroethanol + H2O + NAD+ in the cytoplasm. Trichloroethanol:NAD+ Oxidoreductase (EC 1.1.1.1), encoded by HMPREF1437_RS10360 or WP_025450362.1 or WP_025450515.1 or HMPREF1437_RS03940.
- 2-Hydroxy-4-hydroxymethyl-benzaldehyde + H2O + NAD+ <=> 4-Hydroxymethylsalicylate + 2 H+ + NADH in the cytoplasm. 4-Hydroxymethylsalicylaldehyde: NAD+ Oxidoreductase, encoded by HMPREF1437_RS04725 or WP_002208392.1.
- 1-Hydroxy-2-naphthaldehyde + H2O + NAD+ <=> 1-Hydroxy-2-naphthoate + 2 H+ + NADH in the cytoplasm. 1-Hydroxy-2-naphthaldehyde: NAD+ Oxidoreductase, encoded by HMPREF1437_RS04725 or WP_002208392.1.
- 4-Hydroxy-5-phenyltetrahydro-1,3-oxazin-2-one + NAD+ <=> 5-Phenyl-1,3-oxazinane-2,4-dione + H+ + NADH in the cytoplasm. 4-hydroxy-5-phenyltetrahydro-1,3-oxazin-2-one:NAD+ oxidoreductase, encoded by HMPREF1437_RS10360 or WP_025450362.1 or WP_025450515.1 or HMPREF1437_RS03940.
- ATP + Deoxy-5-methylcytidylate <=> 5-Methyldeoxycytidine diphosphate + ADP in the cytoplasm. ATP:5-methyldeoxycytidine-5-phosphate phosphotransferase, encoded by WP_001148063.1.
- H2O + 2-Hydroxy-3-methylbenzaldehyde + NAD+ <=> 3-Methylsalicylate + 2 H+ + NADH in the cytoplasm. 3-Methylsalicylaldehyde: NAD+ Oxidoreductase, encoded by WP_002208392.1 or HMPREF1437_RS04725.
- 1-Naphthaldehyde + H2O + NAD+ <=> alpha-Naphthoic acid + 2 H+ + NADH in the cytoplasm. 1-Naphthaldehyde: NAD+ Oxidoreductase, encoded by WP_002208392.1 or HMPREF1437_RS04725.
- 2-Naphthaldehyde + H2O + NAD+ <=> beta-Naphthoic acid + 2 H+ + NADH in the cytoplasm. 2-Naphthaldehyde: NAD+ Oxidoreductase, encoded by WP_002208392.1 or HMPREF1437_RS04725.
- 2-Phenyl-1,3-propanediol monocarbamate + NAD+ <=> 3-Carbamoyl-2-phenylpropionaldehyde + H+ + NADH in the cytoplasm. 2-phenyl-1,3-propanediol monocarbamate:NAD+ oxidoreductase, encoded by HMPREF1437_RS03940 or WP_025450515.1 or HMPREF1437_RS10360 or WP_025450362.1.
- NAD+ + trans-3-Chloro-2-propene-1-ol <=> H+ + NADH + trans-3-Chloroallyl aldehyde in the cytoplasm. trans-3-Chloro-2-propene-1-ol:NAD+ oxidoreductase, encoded by WP_025450362.1 or HMPREF1437_RS10360 or HMPREF1437_RS03940 or WP_025450515.1.
- 6-Thioinosine 5-monophosphate + H2O + NAD+ <=> 6-Thioxanthine 5-monophosphate + H+ + NADH in the cytoplasm. 6-thioinosine 5-monophosphate:NAD+ oxidoreductase, encoded by WP_001981277.1.
- ATP + Viomycin <=> ADP + H+ + O-Phosphoviomycin in the cytoplasm. ATP:viomycin O-phosphotransferase, encoded by WP_001981839.1 or HMPREF1437_RS09070.

Genes: HMPREF1437_RS03940, WP_025450515.1, HMPREF1437_RS10360, WP_025450362.1, HMPREF1437_RS04725, WP_002208392.1, WP_001981236.1, WP_001980592.1, HMPREF1437_RS04895, WP_025450368.1, HMPREF1437_RS02805, WP_001148063.1, WP_001981277.1, WP_001981839.1, HMPREF1437_RS09070

Subsystem: Xenobiotics metabolism